Reactions with no subsystem in Streptomyces coelicolor A3(2) (part 4 of 4)
Subsystem of model_cameo (sulheim/iKS1317), a genome-scale metabolic model of Streptomyces coelicolor A3(2). It holds 563 reactions and 300 genes.

402. L-prolyladenylate synthase
   H+ + ATP + L-Proline → Diphosphate + L-prolyl-AMP  (cytoplasm)
   Genes: SCO5891

403. L-prolyladenylate-PCP transaminoacylase
   peptidyl carrier protein (redO) + L-prolyl-AMP → H+ + AMP + L-prolyl-[peptidyl carrier protein] (redO)  (cytoplasm)
   Genes: SCO5889

404. L-prolyl-RedO oxidase
   L-prolyl-[peptidyl carrier protein] (redO) + 2 FAD → 2 FADH2 + H+ + L-pyrrolyl-[peptidyl carrier protein] (redO)  (cytoplasm)
   Genes: SCO5879

405. pyrrole-2-carboxyl intermediate transferase
   L-pyrrolyl-[peptidyl carrier protein] (redO) + redX-ketoacyl synthases domain → L-pyrrolyl-redX-ketoacyl synthases domain + peptidyl carrier protein (redO)  (cytoplasm)
   Genes: SCO5878

406. peptidyl-carrier-protein phosphodiesterase (redO)
   H2O + peptidyl carrier protein (redO) → Pantetheine 4'-phosphate + H+ + Apo-[acyl-carrier-protein]  (cytoplasm)
   Genes: SCO0046

407. peptidyl-carrier protein synthase (redO)
   Apo-[acyl-carrier-protein] + CoA → H+ + Adenosine 3',5'-bisphosphate + peptidyl carrier protein (redO)  (cytoplasm)
   Genes: SCO5883

408. beta-keto-beta-pyrrolyl-propanoyl-[acyl-carrier-protein] synthase
   L-pyrrolyl-redX-ketoacyl synthases domain + H+ + Malonyl-[acyl-carrier protein] (specific to RED(redN)) → CO2 + beta-keto-beta-pyrrolyl-propanoyl-[acyl-carrier-protein] (redN) + redX-ketoacyl synthases domain  (cytoplasm)
   Genes: SCO5878 and SCO5890

409. L-serine acyltransferase/alpha-oxoamine synthase
   L-Serine + beta-keto-beta-pyrrolyl-propanoyl-[acyl-carrier-protein] (redN) → CO2 + H2O + 4-Hydroxy-2,2'-bipyrrole-5-methanol + acyl carrier protein (specific to RED(redN))  (cytoplasm)
   Genes: SCO5890

410. acyl-carrier-protein phosphodiesterase (redN)
   H2O + acyl carrier protein (specific to RED(redN)) → Pantetheine 4'-phosphate + apoprotein [acyl carrier protein] (RED - redN) + H+  (cytoplasm)
   Genes: SCO0046

411. acyl-carrier protein synthase (redN)
   apoprotein [acyl carrier protein] (RED - redN) + CoA → H+ + acyl carrier protein (specific to RED(redN)) + Adenosine 3',5'-bisphosphate  (cytoplasm)
   Genes: SCO4744

412. Malonyl-CoA-ACP transacylase (undecylprodigiosin ACP (redN))
   Malonyl-CoA + acyl carrier protein (specific to RED(redN)) ⇌ CoA + Malonyl-[acyl-carrier protein] (specific to RED(redN))  (cytoplasm)
   Genes: SCO2387 and SCO5890

413. 4-hydroxy-2,2'-bipyrrole-5-methanol methyltransferase
   4-Hydroxy-2,2'-bipyrrole-5-methanol + S-Adenosyl-L-methionine → S-Adenosyl-L-homocysteine + H+ + 4-methoxy-2,2'-bipyrrole-5-methanol  (cytoplasm)
   Genes: SCO5895

414. 4-methoxy-2,2'-bipyrrole-5-methanol dehydrogenase
   NAD+ + 4-methoxy-2,2'-bipyrrole-5-methanol → NADH + H+ + 4-Methoxy-2,2'-bipyrrole-5-carbaldehyde  (cytoplasm)

415. undecylprodigiosin synthase
   H2O + 2-Undecylpyrrole + ATP + 4-Methoxy-2,2'-bipyrrole-5-carbaldehyde → 2 Phosphate + undecylprodigiosin + AMP + 2 H+  (cytoplasm)
   Genes: SCO5896

416. Streptorubin synthase
   O2 + undecylprodigiosin → H2O + Streptorubin B  (cytoplasm)
   Genes: SCO5897

417. R11662
   2-Methyl-3-n-amyl-pyrrole + ATP + 4-Methoxy-2,2'-bipyrrole-5-carbaldehyde → Phosphate + ADP + Prodigiosin  (cytoplasm)
   Genes: SCO5896

418. 4-hydroxy-2,2'-bipyrrole-5-methanal:NAD+ oxidoreductase
   4-Hydroxy-2,2'-bipyrrole-5-methanol + NAD+ → 4-Hydroxy-2,2'-bipyrrole-5-carbaldehyde + H+ + NADH  (cytoplasm)
   Genes: SCO5882

419. acyl-CoA dehydrogenase (Isobutiryl-CoA)
   Isobutyryl-CoA + FAD → FADH2 + 2-Methylprop-2-enoyl-CoA  (cytoplasm)
   Genes: SCO2779

420. acetohydroxy acid isomeroreductase
   (S)-2-Acetolactate + NADPH + H+ → (R)-2,3-Dihydroxy-3-methylbutanoate + NADP+  (cytoplasm)
   Genes: SCO5514 or SCO7154

421. glucokinase-bglc
   ATP + beta-D-glucose → H+ + beta-D-glucose-6-phosphate + ADP  (cytoplasm)
   Genes: SCO0063 or SCO1077 or SCO2126 or SCO4285 or SCO6110 or SCO6260

422. beta-D-glucose-6-phosphate:NAD+ 1-oxidoreductase
   beta-D-glucose-6-phosphate + NAD+ ⇌ 6-phospho-D-glucono-1,5-lactone + H+ + NADH  (cytoplasm)
   Genes: SCO1937 or SCO6661

423. 2-deoxy-D-gluconate 3-dehydrogenase
   NAD+ + 2-Deoxy-D-gluconate → H+ + 2-Dehydro-3-deoxy-D-gluconate + NADH  (cytoplasm)
   Genes: SCO3476

424. aldehyde reductase
   L-Arabinose + H+ + NADH ⇌ L-Arabitol + NAD+  (cytoplasm)

425. L-arabinitol 2-dehydrogenase
   L-Arabitol + NAD+ ⇌ H+ + L-Ribulose + NADH  (cytoplasm)

426. aldehyde reductase
   H+ + NADH + D-Xylose ⇌ Xylitol + NAD+  (cytoplasm)

427. xylitol oxidase
   Xylitol + O2 → D-Xylulose + Hydrogen peroxide  (cytoplasm)
   Genes: SCO6147

428. D-lyxose ketol-isomerase
   D-Xylulose ⇌ D-Lyxose  (cytoplasm)

429. D-lyxose ketol-isomerase
   L-Lyxose ⇌ D-Lyxose  (cytoplasm)

430. D-iditol 2-dehydrogenase
   Xylitol + NAD+ → H+ + L-Xylulose + NADH  (cytoplasm)

431. UDP-glucose 4-epimerase
   dTDPglucose ⇌ H+ + dTDP-galactose  (cytoplasm)
   Genes: SCO2988 or SCO3137 or SCO3326 or SCO3739

432. 6-phospho-beta-glucosidase
   H2O + Salicin 6-phosphate → 2-(Hydroxymethyl)phenol + beta-D-glucose-6-phosphate  (cytoplasm)
   Genes: SCO2661 or SCO6670

433. 3-hydroxybutyryl-CoA epimerase
   (S)-3-Hydroxybutanoyl-CoA → (R)-3-Hydroxybutanoyl-CoA  (cytoplasm)
   Genes: SCO6732 or SCO6789

434. Aldehyde dehydrogenase (NAD+)
   Methylmalonate + ATP + CoA → Diphosphate + AMP + (R)-Methylmalonyl-CoA  (cytoplasm)
   Genes: SCO2444

435. 2-Deoxy-5-keto-D-gluconic acid 6-phosphate Dihydroxyacetone phosphate lyase
   5-dehydro-2-deoxy-D-gluconate 6-phosphate → Malonate semialdehyde + Glyceraldehyde 3-phosphate  (cytoplasm)

436. Nicotinate phosphoribosyltransferase
   H+ + Nicotinate + 5-Phospho-alpha-D-ribose 1-diphosphate → Diphosphate + Nicotinate D-ribonucleotide  (cytoplasm)
   Genes: SCO0171 or SCO2917

437. L-aspartate oxidase
   L-Aspartate + FAD → FADH2 + Iminoaspartate  (cytoplasm)
   Genes: SCO3382

438. GTP cyclohydrolase I, EC 3.5.4.16
   H2O + Formamidopyrimidine nucleoside triphosphate → Formate + 2,5-Diaminopyrimidine nucleoside triphosphate  (cytoplasm)
   Genes: SCO3403

439. 2-hydroxy-3-oxopropionate reductase
   NADPH + H+ + 2-Hydroxy-3-oxopropanoate → NADP+ + (R)-Glycerate  (cytoplasm)
   Genes: SCO6205

440. catalase
   Ethanol + Hydrogen peroxide → 2 H2O + Acetaldehyde  (cytoplasm)
   Genes: SCO0379 or SCO0560 or SCO0666 or SCO6204 or SCO7590

441. phosphate acetyltransferase
   Phosphate + 2-Oxobutanoate + O2 + H+ → Propanoyl phosphate + CO2 + Hydrogen peroxide  (cytoplasm)

442. acetyl-CoA synthetase
   Propionate (n-C3:0) + ATP → Propinol adenylate + Diphosphate  (cytoplasm)
   Genes: SCO3563 or SCO5983 or SCO6195

443. acetyl-CoA synthetase
   CoA + Propinol adenylate → Propanoyl-CoA + AMP  (cytoplasm)
   Genes: SCO3563 or SCO5983 or SCO6195

444. Butyryl-CoA dehydrogenase
   Propanoyl-CoA + FAD → Acryloyl-CoA + FADH2  (cytoplasm)
   Genes: SCO1690 or SCO2774 or SCO6787

445. Salicylate 1-monooxygenase
   salicylate + 2 H+ + NADH + O2 → H2O + CO2 + CATECHOL + NAD+  (cytoplasm)
   Genes: SCO3245

446. betaine aldehyde:oxygen oxidoreductase
   H2O + Betaine aldehyde + O2 → Glycine betaine + H+ + Hydrogen peroxide  (cytoplasm)

447. Toluene dioxygenase
   toluene + NADH + O2 + H+ → toluene-cis-1,2-dihydrodiol + NAD+  (cytoplasm)

448. 2-oxopent-4-enoate hydratase
   H2O + 2-oxopent-4-enoate → 4-hydroxy-2-ketovalerate  (cytoplasm)
   Genes: SCP1299 or SCP155c

449. cyclase
   4-hydroxy-2-ketovalerate → Pyruvate + Acetaldehyde  (cytoplasm)
   Genes: SCO2048 or SCP1301 or SCP153c

450. Glutamate-1-semialdehyde 2,1-aminomutase
   L-Glutamate 5-semialdehyde → 5-Amino-4-oxopentanoate  (cytoplasm)
   Genes: SCO0401 or SCO4469

451. uroporphyrin-III methyltransferase
   S-Adenosyl-L-methionine + Uroporphyrinogen I → S-Adenosyl-L-homocysteine + H+ + Precorrin 1  (cytoplasm)
   Genes: SCO1553 or SCO3317

452. uroporphyrin-III methyltransferase
   S-Adenosyl-L-methionine + Precorrin 1 → S-Adenosyl-L-homocysteine + dihydrosirohydrochlorin  (cytoplasm)
   Genes: SCO1553 or SCO3317

453. (S)-dihydroorotate:quinone oxidoreductase
   Quinone + (S)-Dihydroorotate → Orotate + Hydroquinone  (cytoplasm)
   Genes: SCO1482

454. (E)-4-hydroxy-3-methylbut-2-en-1-yl-diphosphate:oxidized flavodoxin oxidoreductase
   Oxidized flavodoxin + H2O + 1-hydroxy-2-methyl-2-(E)-butenyl 4-diphosphate + H+ ⇌ Reduced flavodoxin + 2-C-methyl-D-erythritol 2,4-cyclodiphosphate  (cytoplasm)
   Genes: SCO5696 or SCO6767

455. isopentenyl-diphosphate:ferredoxin oxidoreductase
   2 Reduced ferredoxin + 2 H+ + 1-hydroxy-2-methyl-2-(E)-butenyl 4-diphosphate ⇌ Isopentenyl diphosphate + 2 Oxidized ferredoxin + H2O  (cytoplasm)
   Genes: SCO5058

456. trans-hexaprenyltranstransferase
   all-trans-Heptaprenyl diphosphate + Isopentenyl diphosphate → Diphosphate + all-trans-Octaprenyl diphosphate  (cytoplasm)
   Genes: SCO4583

457. trans-octaprenyltranstransferase
   Isopentenyl diphosphate + all-trans-Octaprenyl diphosphate → all-trans-Nonaprenyl diphosphate + Diphosphate  (cytoplasm)
   Genes: SCO4583

458. 4-hydroxyphenylpyruvate:5-amino-6-(D-ribitylamino)uracil 4-hydroxybenzyltransferase
   3-(4-Hydroxyphenyl)pyruvate + H2O + 2 S-Adenosyl-L-methionine + 4-(1-D-Ribitylamino)-5-aminouracil ⇌ 2 5'-Deoxyadenosine + Ammonium + 7,8-Didemethyl-8-hydroxy-5-deazariboflavin + Oxalate + 2 H+ + 2 L-Methionine  (cytoplasm)
   Genes: SCO4429

459. 2,3,4,5-tetrahydrodipicolinate:NAD+ 4-oxidoreductase
   2,3,4,5-Tetrahydrodipicolinate + H2O + NAD+ ⇌ 2,3-Dihydrodipicolinate + NADH + H+  (cytoplasm)
   Genes: SCO5739

460. enzyme N6-(dihydrolipoyl)lysine:NAD+ oxidoreductase
   Enzyme N6-(dihydrolipoyl)lysine + NAD+ ⇌ Enzyme N6-(lipoyl)lysine + NADH  (cytoplasm)
   Genes: SCO0884 or SCO2180 or SCO4919

461. ITP:oxaloacetate carboxy-lyase (adding ITP; phosphoenolpyruvate-forming)
   ITP + Oxaloacetate ⇌ CO2 + IDP + Phosphoenolpyruvate  (cytoplasm)
   Genes: SCO4979

462. chorismate futalosine-lyase
   chorismate + H+ + Phosphoenolpyruvate + Inosine → Pyruvate + Phosphate + H2O + CO2 + futalosine  (cytoplasm)
   Genes: SCO4506

463. cobalt-precorrin 3 dehydrogenase
   Cobalt-factor III ⇌ cobalt-precorrin 3 + H+  (cytoplasm)

464. D-glucarate hydro-lyase
   D-Glucarate ⇌ H2O + 2-Dehydro-3-deoxy-D-glucarate  (cytoplasm)
   Genes: SCO2542 or SCO7570

465. MMYSYN1
   Acetyl-CoA + malonyl-MmyA → CO2 + CoA + acetoacetyl-MmyA  (cytoplasm)
   Genes: SCP1233B

466. MMYSYN2
   pentose intermediate + acetoacetyl-MmyA → butenolide intermediate + MmyA  (cytoplasm)
   Genes: SCP1233

467. MMYSYN3
   butenolide intermediate → methylenomycin C  (cytoplasm)

468. MMSYNA
   methylenomycin C → methylenomycin A  (cytoplasm)

469. MMSYNB
   methylenomycin C → methylenomycin B + CO2  (cytoplasm)

470. 2-trans,6-trans-farnesyl-diphosphate diphosphate-lyase [(1E,4S,5E,7R)-germacra-1(10),5-dien-11-ol-forming]
   H2O + Farnesyl diphosphate ⇌ (1E,4S,5E,7R)-Germacra-1(10),5-dien-11-ol + Diphosphate  (cytoplasm)
   Genes: SCO6073

471. germacradienol geosmin-lyase (acetone forming)
   H2O + (1E,4S,5E,7R)-Germacra-1(10),5-dien-11-ol ⇌ Acetone + Geosmin  (cytoplasm)
   Genes: SCO6073

472. (2E,6E)-farnesyl-diphosphate diphosphate-lyase [(E)-beta-farnesene-forming]
   Farnesyl diphosphate ⇌ Diphosphate + beta-Farnesene  (cytoplasm)
   Genes: SCO5223

473. (2E,6E)-farnesyl-diphosphate diphosphate-lyase [(+)-epi-isozizaene-forming]
   Farnesyl diphosphate ⇌ (+)-epi-Isozizaene + Diphosphate  (cytoplasm)
   Genes: SCO5222

474. (+)-epi-isozizaene,NADPH:oxygen oxidoreductase (5R-hydroxylating)
   (+)-epi-Isozizaene + NADPH + O2 + H+ ⇌ (5R)-Albaflavenol + NADP+ + H2O  (cytoplasm)
   Genes: SCO5223

475. (5R)-albaflavenol,NADPH:oxygen 5-oxidoreductase
   NADPH + (5R)-Albaflavenol + O2 + H+ ⇌ NADP+ + 2 H2O + Albaflavenone  (cytoplasm)
   Genes: SCO5223

476. (5S)-albaflavenol,NADPH:oxygen 5-oxidoreductase
   NADPH + O2 + H+ + (5S)-Albaflavenol ⇌ NADP+ + 2 H2O + Albaflavenone  (cytoplasm)
   Genes: SCO5223

477. (+)-epi-isozizaene,NADPH:oxygen oxidoreductase (5S-hydroxylating)
   (+)-epi-Isozizaene + NADPH + O2 + H+ ⇌ NADP+ + H2O + (5S)-Albaflavenol  (cytoplasm)
   Genes: SCO5223

478. farnesyl-diphosphate:farnesyl-diphosphate farnesyltransferase
   2 Farnesyl diphosphate ⇌ Diphosphate + Presqualene diphosphate  (cytoplasm)

479. presqualene-diphosphate diphosphate-lyase (reducing, squalene-forming)
   NADPH + H+ + Presqualene diphosphate ⇌ Squalene + NADP+ + Diphosphate  (cytoplasm)

480. squalene mutase (cyclizing)
   H2O + Squalene ⇌ Diplopterol  (cytoplasm)
   Genes: SCO6764

481. squalene mutase (cyclizing)
   Squalene ⇌ Diploptene  (cytoplasm)
   Genes: SCO6764

482. 2-trans,6-trans-farnesyl-diphosphate diphosphate-lyase [(-)-Germacrene D-forming]
   Farnesyl diphosphate ⇌ (-)-Germacrene D + Diphosphate  (cytoplasm)
   Genes: SCO6073

483. (R)-2-Methylmalate hydro-lyase (2-methylmaleate-forming)
   (R)-2-Methylmalate ⇌ H2O + 2-Methylmaleate  (cytoplasm)
   Genes: SCO5553 and SCO5554

484. Malonyl-CoA-ACP transacylase (actinorhodin ACP)
   acyl carrier protein (specific to actinorhodin PKS) + Malonyl-CoA ⇌ CoA + Malonyl-[acyl-carrier protein] (specific to actinorhodin PKS)  (cytoplasm)
   Genes: SCO5089

485. polyketide chain elongation 1
   H+ + Acetyl-CoA + Malonyl-[acyl-carrier protein] (specific to actinorhodin PKS) → CoA + CO2 + Acetoacetyl-ACP (specific to actinorhodin PKS)  (cytoplasm)
   Genes: SCO5087 and SCO5088

486. polyketide chain elongation 2
   Malonyl-CoA + H+ + Acetoacetyl-ACP (specific to actinorhodin PKS) → CoA + CO2 + 3,5-Dioxo-hexanoyl-[acp]  (cytoplasm)
   Genes: SCO5087 and SCO5088

487. polyketide chain elongation 3
   Malonyl-CoA + H+ + 3,5-Dioxo-hexanoyl-[acp] → CoA + 3,5,7-Trioxo-octanoyl-[acp] + CO2  (cytoplasm)
   Genes: SCO5087 and SCO5088

488. polyketide chain elongation 4
   Malonyl-CoA + 3,5,7-Trioxo-octanoyl-[acp] + H+ → 3,5,7,9-Tetraoxo-decanoyl-[acp] + CoA + CO2  (cytoplasm)
   Genes: SCO5087 and SCO5088

489. polyketide chain elongation 5
   Malonyl-CoA + H+ + 3,5,7,9-Tetraoxo-decanoyl-[acp] → 3,5,7,9,11-Pentaoxo-dodecanoyl-[acp] + CoA + CO2  (cytoplasm)
   Genes: SCO5087 and SCO5088

490. polyketide chain elongation 6
   Malonyl-CoA + H+ + 3,5,7,9,11-Pentaoxo-dodecanoyl-[acp] → 3,5,7,9,11,13-Hexaoxo-tetradecanoyl-[acp] + CoA + CO2  (cytoplasm)
   Genes: SCO5087 and SCO5088

491. polyketide chain elongation 7
   3,5,7,9,11,13-Hexaoxo-tetradecanoyl-[acp] + Malonyl-CoA + H+ → CO2 + 3,5,7,9,11,13,15-Heptaoxo-hexadecanoyl-[acp] + CoA  (cytoplasm)
   Genes: SCO5087 and SCO5088

492. actI cyclase
   3,5,7,9,11,13,15-Heptaoxo-hexadecanoyl-[acp] → 7,9,12-Octaketide intermediate 1  (cytoplasm)
   Genes: SCO5087 and SCO5088

493. actIII ketoacyl reductase
   NADPH + H+ + 7,9,12-Octaketide intermediate 1 → 7,9,12-Octaketide intermediate 2 + NADP+  (cytoplasm)
   Genes: SCO5086

494. actVII aromatase
   7,9,12-Octaketide intermediate 2 → 2 H2O + 7,9,12-Octaketide intermediate 3  (cytoplasm)
   Genes: SCO5090

495. actIV cyclase
   7,9,12-Octaketide intermediate 3 → H2O + Octaketide bicyclic intermediate  (cytoplasm)
   Genes: SCO5091

496. hydroxylacyl-CoA dehydrogenase
   Octaketide bicyclic intermediate + NADPH + H+ → NADP+ + (S)-Chiral alcohol  (cytoplasm)
   Genes: SCO5072

497. R09307
   (S)-Chiral alcohol ⇌ (S)-Hemiketal  (cytoplasm)
   Genes: SCO5072

498. actVI dehydratase
   (S)-Hemiketal → H2O + (S)-DNPA  (cytoplasm)
   Genes: SCO5071 or SCO5072 or SCO5074

499. actVI oxidoreductase
   NADPH + H+ + (S)-DNPA → 6-Deoxydihydrokalafungin + NADP+  (cytoplasm)
   Genes: SCO5023 or SCO5075

500. actVA-5/actVB monooxygenase
   O2 + 6-Deoxydihydrokalafungin → Dihydrokalafungin + H2O  (cytoplasm)
   Genes: (SCO5080 and SCO5092) or SCO5081

501. R09312
   H2O + NADH + Dihydrokalafungin → Dihydrokalafungin dihydroquinone form + acyl carrier protein (specific to actinorhodin PKS) + NAD+  (cytoplasm)
   Genes: SCO5080 and SCO5092

502. acyl-carrier-protein phosphodiesterase (actinorhodin)
   H2O + acyl carrier protein (specific to actinorhodin PKS) → Pantetheine 4'-phosphate + H+ + apoprotein [acyl carrier protein] (ACT)  (cytoplasm)
   Genes: SCO0046

503. acyl-carrier protein synthase (actinorhodin)
   CoA + apoprotein [acyl carrier protein] (ACT) → acyl carrier protein (specific to actinorhodin PKS) + H+ + Adenosine 3',5'-bisphosphate  (cytoplasm)
   Genes: SCO4744

504. R09314
   6-Deoxydihydrokalafungin + Reduced FMN + O2 → Dihydrokalafungin + 2 H+ + H2O + FMN  (cytoplasm)
   Genes: SCO5080

505. Malonyl-CoA-ACP transacylase (calcium-dependent antibiotics ACP)
   Malonyl-CoA + acyl carrier protein (specific to CDA) ⇌ CoA + Malonyl-[acyl-carrier protein] (specific to CDA)  (cytoplasm)
   Genes: SCO2387 and SCO3249

506. beta-ketoacyl-ACP synthase (2) (calcium-dependent antibiotics ACP)
   H+ + Acetyl-CoA + Malonyl-[acyl-carrier protein] (specific to CDA) → CoA + Acetoacetyl-ACP (specific to CDA) + CO2  (cytoplasm)
   Genes: (SCO3246 or SCO1271 or SCO2388 or SCO6564 or SCO6826 or SCP1233B) and SCO3249

507. 3-oxoacyl-[acyl-carrier-protein] reductase (n-C4:0)
   NADPH + H+ + Acetoacetyl-ACP (specific to CDA) ⇌ (3R)-3-Hydroxybutanoyl-[acyl-carrier protein] + NADP+  (cytoplasm)
   Genes: SCO0330 or SCO1345 or SCO1346 or SCO1815 or SCO1831 or SCO3502 or SCO4501 or SCO4681 or SCO6264 or SCO7266

508. 3-hydroxyacyl-[acyl-carrier-protein] dehydratase (n-C4:0)
   (3R)-3-Hydroxybutanoyl-[acyl-carrier protein] → H2O + But-2-enoyl-[acyl-carrier protein]  (cytoplasm)

509. enoyl-[acyl-carrier-protein] reductase (NADH) (n-C4:0)
   But-2-enoyl-[acyl-carrier protein] + H+ + NADH → Butyryl-ACP (n-C4:0ACP) + NAD+  (cytoplasm)
   Genes: SCO1814

510. 3-oxoacyl-[acyl-carrier-protein] synthase (n-C6:0)
   H+ + Butyryl-ACP (n-C4:0ACP) + Malonyl-[acyl-carrier protein] (specific to CDA) → 3-Oxohexanoyl-[acyl-carrier protein] + CO2 + acyl carrier protein (specific to CDA)  (cytoplasm)
   Genes: SCO0548 or SCO1266 or SCO2390 or SCO3248

511. 3-oxoacyl-[acyl-carrier-protein] reductase (n-C6:0)
   3-Oxohexanoyl-[acyl-carrier protein] + H+ + NADPH ⇌ (R)-3-Hydroxyhexanoyl-[acyl-carrier protein] + NADP+  (cytoplasm)
   Genes: SCO0330 or SCO1345 or SCO1346 or SCO1815 or SCO1831 or SCO3502 or SCO4501 or SCO4681 or SCO6264 or SCO7266

512. 3-hydroxyacyl-[acyl-carrier-protein] dehydratase (n-C6:0)
   (R)-3-Hydroxyhexanoyl-[acyl-carrier protein] → H2O + trans-Hex-2-enoyl-[acyl-carrier protein]  (cytoplasm)

513. enoyl-[acyl-carrier-protein] reductase (NADH) (n-C6:0)
   H+ + NADH + trans-Hex-2-enoyl-[acyl-carrier protein] → NAD+ + Hexanoyl-ACP (n-C6:0ACP)  (cytoplasm)
   Genes: SCO1814

514. fatty-acyl-ACP hydrolase
   H2O + Hexanoyl-ACP (n-C6:0ACP) → Hexanoate (n-C6:0) + H+ + acyl carrier protein (specific to CDA)  (cytoplasm)

515. acyl-carrier-protein phosphodiesterase (calcium-dependent antibiotics)
   H2O + acyl carrier protein (specific to CDA) → Pantetheine 4'-phosphate + H+ + apoprotein [acyl carrier protein] (CDA)  (cytoplasm)
   Genes: SCO0046

516. acyl-carrier protein synthase (calcium-dependent antibiotics)
   apoprotein [acyl carrier protein] (CDA) + CoA → H+ + Adenosine 3',5'-bisphosphate + acyl carrier protein (specific to CDA)  (cytoplasm)
   Genes: SCO6673

517. fatty-acid-CoA ligase (hexanoate)
   CoA + Hexanoate (n-C6:0) + ATP → AMP + Diphosphate + Hexanoyl-CoA (n-C6:0CoA)  (cytoplasm)
   Genes: SCO6196 or SCO6195 or SCO2131 or SCO2444 or SCO2561 or SCO2720 or SCO3436 or SCO4006 or SCO5983 or SCO6552 or SCO6968 or SCO7244 or SCO4503 or SCO6790

518. acyl-CoA dehydrogenase (hexanoyl-CoA)
   O2 + Hexanoyl-CoA (n-C6:0CoA) → trans-Hex-2-enoyl-CoA + Hydrogen peroxide  (cytoplasm)
   Genes: SCO3247

519. hexenoyl-CoA monooxygenase
   NADPH + trans-Hex-2-enoyl-CoA + O2 + H+ → NADP+ + trans-2,3-epoxyhexanoyl-CoA + H2O  (cytoplasm)
   Genes: SCO3245

520. enoyl-[acyl-carrier-protein] reductase (NADPH) (n-C6:0)
   NADPH + H+ + trans-Hex-2-enoyl-[acyl-carrier protein] → NADP+ + Hexanoyl-ACP (n-C6:0ACP)  (cytoplasm)
   Genes: SCO1814

521. enoyl-[acyl-carrier-protein] reductase (NADPH) (n-C4:0)
   H+ + But-2-enoyl-[acyl-carrier protein] + NADPH → Butyryl-ACP (n-C4:0ACP) + NADP+  (cytoplasm)
   Genes: SCO1814

522. fatty-acid-CoA ligase (dodecanoate)
   Dodecanoate (n-C12:0) + CoA + ATP → Diphosphate + Dodecanoyl-CoA (n-C12:0CoA) + AMP  (cytoplasm)
   Genes: SCO6196 or SCO6195 or SCO2131 or SCO2444 or SCO2561 or SCO2720 or SCO3436 or SCO4006 or SCO5983 or SCO6552 or SCO6968 or SCO7244 or SCO4503 or SCO6790

523. acyl-carrier-protein phosphodiesterase (redL)
   H2O + acyl carrier protein (specific to RED(redL)) → Pantetheine 4'-phosphate + apoprotein [acyl carrier protein] (RED - redL) + H+  (cytoplasm)
   Genes: SCO0046

524. acyl-carrier protein synthase (redL)
   apoprotein [acyl carrier protein] (RED - redL) + CoA → H+ + acyl carrier protein (specific to RED(redL)) + Adenosine 3',5'-bisphosphate  (cytoplasm)
   Genes: SCO4744

525. acyl-[acyl-carrier-protein] synthetase  (n-C12:0)
   Dodecanoate (n-C12:0) + acyl carrier protein (specific to RED(redL)) + ATP → Diphosphate + AMP + Dodecanoyl-ACP (n-C12:0ACP) (redL)  (cytoplasm)
   Genes: SCO5892

526. 3-oxoacyl-[acyl-carrier-protein] synthase (n-C14:0)
   Malonyl-CoA + H+ + Dodecanoyl-ACP (n-C12:0ACP) (redL) → 3-Oxotetradecanoyl-[acyl-carrier protein] + CoA + CO2  (cytoplasm)
   Genes: SCO5892

527. glycine acyltransferase/alpha-oxoamine synthase
   3-Oxotetradecanoyl-[acyl-carrier protein] + Glycine → H2O + acyl carrier protein (specific to RED(redL)) + CO2 + 4-Keto-2-undecylpyrroline  (cytoplasm)
   Genes: SCO5892

528. dodecanoyl imtermediate transferase
   Dodecanoyl-ACP (n-C12:0ACP) (redQ) + acyl carrier protein (specific to RED(redL)) → acyl carrier protein (specific to RED(redQ)) + Dodecanoyl-ACP (n-C12:0ACP) (redL)  (cytoplasm)
   Genes: SCO5892

529. acyl-carrier-protein phosphodiesterase (redQ)
   H2O + acyl carrier protein (specific to RED(redQ)) → Pantetheine 4'-phosphate + apoprotein [acyl carrier protein] (RED - redQ) + H+  (cytoplasm)
   Genes: SCO0046

530. acyl-carrier protein synthase (redQ)
   apoprotein [acyl carrier protein] (RED - redQ) + CoA → acyl carrier protein (specific to RED(redQ)) + H+ + Adenosine 3',5'-bisphosphate  (cytoplasm)
   Genes: SCO4744

531. Malonyl-CoA-ACP transacylase (undecylprodigiosin ACP (redQ))
   acyl carrier protein (specific to RED(redQ)) + Malonyl-CoA ⇌ CoA + Malonyl-[acyl-carrier protein] (specific to RED(redQ))  (cytoplasm)
   Genes: SCO2387 and SCO5887

532. 3-oxoacyl-[acyl-carrier-protein] synthase (n-C8:0)
   Hexanoyl-ACP (n-C6:0ACP) + Malonyl-[acyl-carrier protein] (specific to RED(redQ)) + H+ → acyl carrier protein (specific to RED(redQ)) + 3-Oxooctanoyl-[acyl-carrier protein] + CO2  (cytoplasm)
   Genes: SCO5886

533. 3-oxoacyl-[acyl-carrier-protein] reductase (n-C8:0)
   3-Oxooctanoyl-[acyl-carrier protein] + H+ + NADPH ⇌ (R)-3-Hydroxyoctanoyl-[acyl-carrier protein] + NADP+  (cytoplasm)
   Genes: SCO0330 or SCO1345 or SCO1346 or SCO1815 or SCO1831 or SCO3502 or SCO4501 or SCO4681 or SCO6264 or SCO7266

534. 3-hydroxyacyl-[acyl-carrier-protein] dehydratase (n-C8:0)
   (R)-3-Hydroxyoctanoyl-[acyl-carrier protein] → H2O + trans-Oct-2-enoyl-[acyl-carrier protein]  (cytoplasm)

535. enoyl-[acyl-carrier-protein] reductase (NADH) (n-C8:0)
   trans-Oct-2-enoyl-[acyl-carrier protein] + H+ + NADH → Octanoyl-ACP (n-C8:0ACP) + NAD+  (cytoplasm)
   Genes: SCO1814

536. 3-oxoacyl-[acyl-carrier-protein] synthase (n-C10:0)
   Octanoyl-ACP (n-C8:0ACP) + Malonyl-[acyl-carrier protein] (specific to RED(redQ)) + H+ → acyl carrier protein (specific to RED(redQ)) + CO2 + 3-Oxodecanoyl-[acyl-carrier protein]  (cytoplasm)
   Genes: SCO5886

537. 3-oxoacyl-[acyl-carrier-protein] reductase (n-C10:0)
   3-Oxodecanoyl-[acyl-carrier protein] + NADPH + H+ ⇌ NADP+ + (R)-3-Hydroxydecanoyl-[acyl-carrier protein]  (cytoplasm)
   Genes: SCO0330 or SCO1345 or SCO1346 or SCO1815 or SCO1831 or SCO3502 or SCO4501 or SCO4681 or SCO6264 or SCO7266

538. 3-hydroxyacyl-[acyl-carrier-protein] dehydratase (n-C10:0)
   (R)-3-Hydroxydecanoyl-[acyl-carrier protein] → H2O + trans-Dec-2-enoyl-[acyl-carrier protein]  (cytoplasm)

539. enoyl-[acyl-carrier-protein] reductase (NADH) (n-C10:0)
   H+ + trans-Dec-2-enoyl-[acyl-carrier protein] + NADH → Decanoyl-ACP (n-C10:0ACP) + NAD+  (cytoplasm)
   Genes: SCO1814

540. 3-oxoacyl-[acyl-carrier-protein] synthase (n-C12:0)
   Malonyl-[acyl-carrier protein] (specific to RED(redQ)) + Decanoyl-ACP (n-C10:0ACP) + H+ → acyl carrier protein (specific to RED(redQ)) + 3-Oxododecanoyl-[acyl-carrier protein] + CO2  (cytoplasm)
   Genes: SCO5886

541. 3-oxoacyl-[acyl-carrier-protein] reductase (n-C12:0)
   3-Oxododecanoyl-[acyl-carrier protein] + NADPH + H+ ⇌ (R)-3-Hydroxydodecanoyl-[acyl-carrier protein] + NADP+  (cytoplasm)
   Genes: SCO0330 or SCO1345 or SCO1346 or SCO1815 or SCO1831 or SCO3502 or SCO4501 or SCO4681 or SCO6264 or SCO7266

542. 3-hydroxyacyl-[acyl-carrier-protein] dehydratase (n-C12:0)
   (R)-3-Hydroxydodecanoyl-[acyl-carrier protein] → H2O + trans-Dodec-2-enoyl-[acyl-carrier protein]  (cytoplasm)

543. enoyl-[acyl-carrier-protein] reductase (NADH) (n-C12:0)
   trans-Dodec-2-enoyl-[acyl-carrier protein] + H+ + NADH → NAD+ + Dodecanoyl-ACP (n-C12:0ACP) (redQ)  (cytoplasm)
   Genes: SCO1814

544. dodecanoyl-redQ thioesterase
   H2O + Dodecanoyl-ACP (n-C12:0ACP) (redQ) → acyl carrier protein (specific to RED(redQ)) + H+ + Dodecanoate (n-C12:0)  (cytoplasm)
   Genes: SCO5894

545. enoyl-[acyl-carrier-protein] reductase (NADPH) (n-C12:0)
   trans-Dodec-2-enoyl-[acyl-carrier protein] + NADPH + H+ → NADP+ + Dodecanoyl-ACP (n-C12:0ACP) (redQ)  (cytoplasm)
   Genes: SCO1814

546. enoyl-[acyl-carrier-protein] reductase (NADPH) (n-C10:0)
   NADPH + trans-Dec-2-enoyl-[acyl-carrier protein] + H+ → Decanoyl-ACP (n-C10:0ACP) + NADP+  (cytoplasm)
   Genes: SCO1814

547. enoyl-[acyl-carrier-protein] reductase (NADPH) (n-C8:0)
   NADPH + H+ + trans-Oct-2-enoyl-[acyl-carrier protein] → Octanoyl-ACP (n-C8:0ACP) + NADP+  (cytoplasm)
   Genes: SCO1814

548. beta-ketoacyl-ACP synthase (2) (undecylprodigiosin ACP)
   Malonyl-[acyl-carrier protein] (specific to RED(redQ)) + H+ + Acetyl-CoA → CoA + Acetoacetyl-ACP (specific to RED(redQ)) + CO2  (cytoplasm)
   Genes: SCO5888 and SCO5887

549. 3-oxoacyl-[acyl-carrier-protein] reductase (n-C4:0)
   Acetoacetyl-ACP (specific to RED(redQ)) + NADPH + H+ ⇌ NADP+ + (3R)-3-Hydroxybutanoyl-[acyl-carrier protein]  (cytoplasm)
   Genes: SCO0330 or SCO1345 or SCO1346 or SCO1815 or SCO1831 or SCO3502 or SCO4501 or SCO4681 or SCO6264 or SCO7266

550. 3-hydroxyacyl-[acyl-carrier-protein] dehydratase (n-C4:0)
   (3R)-3-Hydroxybutanoyl-[acyl-carrier protein] → H2O + But-2-enoyl-[acyl-carrier protein]  (cytoplasm)

551. enoyl-[acyl-carrier-protein] reductase (NADH) (n-C4:0)
   But-2-enoyl-[acyl-carrier protein] + H+ + NADH → Butyryl-ACP (n-C4:0ACP) + NAD+  (cytoplasm)
   Genes: SCO1814

552. 3-oxoacyl-[acyl-carrier-protein] synthase (n-C6:0)
   Butyryl-ACP (n-C4:0ACP) + Malonyl-[acyl-carrier protein] (specific to RED(redQ)) + H+ → acyl carrier protein (specific to RED(redQ)) + CO2 + 3-Oxohexanoyl-[acyl-carrier protein]  (cytoplasm)
   Genes: SCO5886

553. 3-oxoacyl-[acyl-carrier-protein] reductase (n-C6:0)
   H+ + NADPH + 3-Oxohexanoyl-[acyl-carrier protein] ⇌ (R)-3-Hydroxyhexanoyl-[acyl-carrier protein] + NADP+  (cytoplasm)
   Genes: SCO0330 or SCO1345 or SCO1346 or SCO1815 or SCO1831 or SCO3502 or SCO4501 or SCO4681 or SCO6264 or SCO7266

554. 3-hydroxyacyl-[acyl-carrier-protein] dehydratase (n-C6:0)
   (R)-3-Hydroxyhexanoyl-[acyl-carrier protein] → H2O + trans-Hex-2-enoyl-[acyl-carrier protein]  (cytoplasm)

555. enoyl-[acyl-carrier-protein] reductase (NADH) (n-C6:0)
   H+ + NADH + trans-Hex-2-enoyl-[acyl-carrier protein] → Hexanoyl-ACP (n-C6:0ACP) + NAD+  (cytoplasm)
   Genes: SCO1814

556. enoyl-[acyl-carrier-protein] reductase (NADPH) (n-C6:0)
   NADPH + H+ + trans-Hex-2-enoyl-[acyl-carrier protein] → Hexanoyl-ACP (n-C6:0ACP) + NADP+  (cytoplasm)
   Genes: SCO1814

557. enoyl-[acyl-carrier-protein] reductase (NADPH) (n-C4:0)
   But-2-enoyl-[acyl-carrier protein] + NADPH + H+ → Butyryl-ACP (n-C4:0ACP) + NADP+  (cytoplasm)
   Genes: SCO1814

558. 2-undecyl-4-pyrrolinone reductase/dehydratase
   NADH + H+ + 4-Keto-2-undecylpyrroline → H2O + 2-Undecylpyrrole + NAD+  (cytoplasm)
   Genes: SCO5893

559. 4-keto-2-undecylpyrroline, NADPH: oxidoreductase
   NADPH + H+ + 4-Keto-2-undecylpyrroline → NADP+ + H2O + 2-Undecylpyrrole  (cytoplasm)
   Genes: SCO5893

560. cytochrome aa3 oxidase (2 protons)
   0.5 O2 + 2 Ferrocytochrome c → H2O + 2 Ferricytochrome c  (cytoplasm)
   Genes: SCO1934 and SCO2156 and (SCO7234 or SCO2155) and SCO2151 and SCO1930

561. Ubiquinol:ferricytochrome-c oxidoreductase
   ubiquinol-8 + 2 Ferricytochrome c ⇌ 2 Ferrocytochrome c + Ubiquinone  (cytoplasm)
   Genes: SCO2150 and SCO2149 and (SCO7236 or SCO2148 or SCO7120)

562. [L-glutamate:ammonia ligase (ADP-forming)]-O4-(5'-adenylyl)-L-tyrosine:phosphate adenylyltransferase
   Phosphate + Adenylyl-[L-glutamate:ammonia ligase (ADP-forming)] → ADP + [L-Glutamate:ammonia ligase (ADP-forming)]  (cytoplasm)
   Genes: SCO2234

563. ATP:[L-glutamate:ammonia ligase (ADP-forming)] adenylyltransferase
   ATP + [L-Glutamate:ammonia ligase (ADP-forming)] → Diphosphate + Adenylyl-[L-glutamate:ammonia ligase (ADP-forming)]  (cytoplasm)
   Genes: SCO2234